Pentose and glucuronate interconversions in Alistipes sp. UBA936
Subsystem of 1946016.0 (lanl/friendlyNets), a genome-scale metabolic model of Alistipes sp. UBA936. It holds 18 reactions and 17 genes.
The model file names no subsystems; reactions are grouped by the subsystem or pathway that their identifiers have in BiGG, VMH, KEGG or MetaCyc, so a group may be only a fragment of its pathway.

1. UDP-glucose:NAD+ 6-oxidoreductase, EC 1.1.1.22
   H2O + 2 NAD + UDP-glucose ⇌ UDPglucuronate + 2 NADH + 3 H+  (cytosol)
   Genes: MCX4302107.1

2. ATP:D-ribulose 5-phosphotransferase, EC 2.7.1.16, 2.7.1.47
   D-Ribulose + ATP → ADP + H+ + D-Ribulose5-phosphate  (cytosol)
   Genes: MCX4301904.1

3. 5-Dehydro-4-deoxy-D-glucuronate ketol-isomerase, EC 5.3.1.17
   5-Dehydro-4-deoxy-D-glucuronate ⇌ 2,5-Diketo-3-deoxy-D-gluconate  (cytosol)
   Genes: MCX4300637.1

4. 2-Dehydro-3-deoxy-D-gluconate:NAD+ 5-oxidoreductase, EC 1.1.1.125, 1.1.1.127
   2-keto-3-deoxygluconate + NAD ⇌ NADH + H+ + 2,5-Diketo-3-deoxy-D-gluconate  (cytosol)
   Genes: MCX4300638.1

5. L-Arabinose aldose-ketose-isomerase, EC 5.3.1.4
   L-Arabinose ⇌ L-Ribulose  (cytosol)
   Genes: MCX4301903.1

6. ATP:L-ribulose 5-phosphotransferase, EC 2.7.1.16
   ATP + L-Ribulose → ADP + H+ + L-ribulose-5-phosphate  (cytosol)
   Genes: MCX4301904.1

7. L-ribulose-5-phosphate 4-epimerase, EC 5.1.3.4
   L-ribulose-5-phosphate ⇌ D-Xylulose5-phosphate  (cytosol)
   Genes: MCX4301902.1

8. D-xylose aldose-ketose-isomerase, EC 5.3.1.5
   Xylose ⇌ D-Lyxulose  (cytosol)
   Genes: MCX4300709.1

9. ATP:D-xylulose 5-phosphotransferase, EC 2.7.1.17
   D-Lyxulose + ATP → D-Xylulose5-phosphate + ADP + H+  (cytosol)
   Genes: MCX4300708.1

10. D-Galacturonate aldose-ketose-isomerase, EC 5.3.1.12
   D-Galacturonate ⇌ D-Tagaturonate  (cytosol)
   Genes: MCX4300647.1

11. D-Altronate:NAD+ 3-oxidoreductase, EC 1.1.1.58
   D-Altronate + NAD ⇌ NADH + H+ + D-Tagaturonate  (cytosol)
   Genes: MCX4300643.1

12. D-Galacturonate aldose-ketose-isomerase, EC 5.3.1.12
   galacturonate ⇌ D-Tagaturonate  (cytosol)
   Genes: MCX4300647.1

13. ATP:L-xylulose 1-phosphotransferase, EC 2.7.1.5
   L-Lyxulose + ATP → L-Xylulose 1-phosphate + ADP + H+  (cytosol)
   Genes: MCX4301933.1

14. D-altronate hydro-lyase (2-dehydro-3-deoxy-D-gluconate-forming), EC 4.2.1.7
   D-Altronate → H2O + 2-keto-3-deoxygluconate  (cytosol)
   Genes: MCX4300642.1

15. D-Mannonate:NAD+ 5-oxidoreductase, EC 1.1.1.57
   D-Mannonate + NAD ⇌ D-Fructuronate + NADH + H+  (cytosol)
   Genes: MCX4301738.1 or MCX4301765.1

16. D-glucuronate aldose-ketose-isomerase, EC 5.3.1.12
   Glucuronate ⇌ D-Fructuronate  (cytosol)
   Genes: MCX4300647.1

17. D-mannonate hydro-lyase, EC 4.2.1.8
   D-Mannonate → H2O + 2-keto-3-deoxygluconate  (cytosol)
   Genes: MCX4301737.1 or MCX4301766.1

18. L-lyxose aldose-ketose-isomerase, EC 5.3.1.-
   L-Lyxulose ⇌ L-Lyxose  (cytosol)
   Genes: MCX4301932.1